One subsystem of model_thermofilum_v4 (SophiaSantos/DesignOptimizationMicrobialCommunities), a genome-scale metabolic model of an organism or community that the file does not name: 21 reactions and 17 genes.

- beta-D-Fructose + ATP <-> ADP + beta-D-Fructose 6-phosphate in the cytoplasmic. ATP + beta-D-Fructose <=> ADP + beta-D-Fructose 6-phosphate (EC 2.7.1.1, 2.7.1.4), encoded by N186_RS07290. KEGG R03920.
- D-Mannose 6-phosphate <-> beta-D-Fructose 6-phosphate in the cytoplasmic. D-Mannose 6-phosphate <=> beta-D-Fructose 6-phosphate (EC 5.3.1.8), encoded by N186_RS04475. KEGG R01819.
- alpha-D-Glucose 6-phosphate <-> beta-D-Fructose 6-phosphate in the cytoplasmic. alpha-D-Glucose 6-phosphate <=> beta-D-Fructose 6-phosphate (EC 5.3.1.9), encoded by N186_RS04475. KEGG R02740.
- N-Acetyl-D-glucosamine 6-phosphate + H2O <-> Acetate + D-Glucosamine 6-phosphate in the cytoplasmic. N-Acetyl-D-glucosamine 6-phosphate + H2O <=> D-Glucosamine 6-phosphate + Acetate (EC 3.5.1.25), encoded by N186_RS06465. KEGG R02059.
- L-Glutamine + D-Fructose 6-phosphate <-> D-Glucosamine 6-phosphate + L-Glutamate in the cytoplasmic. L-Glutamine + D-Fructose 6-phosphate <=> L-Glutamate + D-Glucosamine 6-phosphate (EC 2.6.1.16), encoded by N186_RS06470. KEGG R00768.
- alpha-D-Glucosamine 1-phosphate <-> D-Glucosamine 6-phosphate in the cytoplasmic. alpha-D-Glucosamine 1-phosphate <=> D-Glucosamine 6-phosphate (EC 5.4.2.10), encoded by N186_RS09040 or N186_RS05495 or N186_RS05490. KEGG R02060.
- alpha-D-Glucosamine 1-phosphate + Acetyl-CoA -> CoA + N-Acetyl-alpha-D-glucosamine 1-phosphate in the cytoplasmic. Acetyl-CoA + alpha-D-Glucosamine 1-phosphate => CoA + N-Acetyl-alpha-D-glucosamine 1-phosphate (EC 2.3.1.157), encoded by N186_RS01310. KEGG R05332.
- UTP + N-Acetyl-alpha-D-glucosamine 1-phosphate <-> Diphosphate + UDP-N-acetyl-alpha-D-glucosamine in the cytoplasmic. UTP + N-Acetyl-alpha-D-glucosamine 1-phosphate <=> Diphosphate + UDP-N-acetyl-alpha-D-glucosamine (EC 2.7.7.23), encoded by N186_RS01310. KEGG R00416.
- UDP-N-acetyl-alpha-D-glucosamine + H2O <-> UDP + N-Acetyl-D-mannosamine in the cytoplasmic. UDP-N-acetyl-alpha-D-glucosamine + H2O <=> N-Acetyl-D-mannosamine + UDP (EC 5.1.3.14, 3.2.1.183), encoded by N186_RS07775. KEGG R00414.
- UDP-N-acetyl-alpha-D-glucosamine <-> UDP-N-acetyl-D-mannosamine in the cytoplasmic. UDP-N-acetyl-alpha-D-glucosamine <=> UDP-N-acetyl-D-mannosamine (EC 5.1.3.14), encoded by N186_RS07775. KEGG R00420.
- UDP-N-acetyl-alpha-D-glucosamine <-> UDP-N-acetyl-D-galactosamine in the cytoplasmic. UDP-N-acetyl-alpha-D-glucosamine <=> UDP-N-acetyl-D-galactosamine (EC 5.1.3.2, 5.1.3.7), encoded by N186_RS08635 or N186_RS06830. KEGG R00418.
- N-Acetyl-D-glucosamine 6-phosphate <-> N-Acetyl-alpha-D-glucosamine 1-phosphate in the cytoplasmic. N-Acetyl-D-glucosamine 6-phosphate <=> N-Acetyl-alpha-D-glucosamine 1-phosphate (EC 5.4.2.3), no gene assigned. KEGG R08193.
- alpha-D-Glucose + ATP <-> ADP + alpha-D-Glucose 6-phosphate in the cytoplasmic. ATP + alpha-D-Glucose <=> ADP + alpha-D-Glucose 6-phosphate (EC 2.7.1.2, 2.7.1.1), encoded by N186_RS05865. KEGG R01786.
- D-Glucose 1-phosphate <-> alpha-D-Glucose 6-phosphate in the cytoplasmic. D-Glucose 1-phosphate <=> alpha-D-Glucose 6-phosphate (EC 5.4.2.2, 5.4.2.5), no gene assigned. KEGG R00959.
- alpha-D-Galactose + ATP <-> ADP + alpha-D-Galactose 1-phosphate in the cytoplasmic. ATP + alpha-D-Galactose <=> ADP + alpha-D-Galactose 1-phosphate (EC 2.7.1.6), encoded by N186_RS06575. KEGG R01092.
- UTP + alpha-D-Galactose 1-phosphate <-> Diphosphate + UDP-alpha-D-galactose in the cytoplasmic. UTP + alpha-D-Galactose 1-phosphate <=> Diphosphate + UDP-alpha-D-galactose (EC 2.7.7.64, 2.7.7.10), encoded by N186_RS02090. KEGG R00502.
- alpha-D-Galactose 1-phosphate + UDP-glucose <-> D-Glucose 1-phosphate + UDP-alpha-D-galactose in the cytoplasmic. UDP-glucose + alpha-D-Galactose 1-phosphate <=> D-Glucose 1-phosphate + UDP-alpha-D-galactose (EC 2.7.7.12), encoded by N186_RS06565. KEGG R00955.
- UDP-glucose <-> UDP-alpha-D-galactose in the cytoplasmic. UDP-glucose <=> UDP-alpha-D-galactose (EC 5.1.3.2), encoded by N186_RS06830 or N186_RS08635. KEGG R00291.
- D-Glucose 1-phosphate + ATP -> Diphosphate + ADP-glucose in the cytoplasmic. ATP + D-Glucose 1-phosphate => Diphosphate + ADP-glucose (EC 2.7.7.27), no gene assigned. KEGG R00948.
- D-Glucose 1-phosphate + UTP <-> Diphosphate + UDP-glucose in the cytoplasmic. UTP + D-Glucose 1-phosphate <=> Diphosphate + UDP-glucose (EC 2.7.7.64, 2.7.7.9), encoded by N186_RS01440 or N186_RS00735. KEGG R00289.
- D-Mannose + ATP <-> ADP + D-Mannose 6-phosphate in the cytoplasmic. ATP + D-Mannose <=> ADP + D-Mannose 6-phosphate (EC 2.7.1.1, 2.7.1.7), no gene assigned. KEGG R01326.

Genes: N186_RS07290, N186_RS06465, N186_RS06470, N186_RS02090, N186_RS07775, N186_RS01310, N186_RS05865, N186_RS06565, N186_RS04475, N186_RS06830, N186_RS08635, N186_RS01440, N186_RS00735, N186_RS06575, N186_RS09040, N186_RS05495, N186_RS05490

Subsystem: Amino sugar and nucleotide sugar metabolism